# Cardiolipin Biosynthesis CL(16:0/20:2(11Z,14Z)/18:1(9Z)/16:1(9Z)) (SMP0207046)

Organism: Homo sapiens
Category: Metabolic

## Description
Cardiolipin (CL) is an important component of the inner mitochondrial membrane where it constitutes about 20% of the total lipid composition. It is essential for the optimal function of numerous enzymes that are involved in mitochondrial energy metabolism (Wikipedia). Cardiolipin biosynthesis occurs mainly in the mitochondria, but there also exists an alternative synthesis route for CDP-diacylglycerol that takes place in the endoplasmic reticulum. This second route may supplement this pathway. All membrane-localized enzymes are coloured dark green in the image. First, dihydroxyacetone phosphate (or glycerone phosphate) from glycolysis is used by the cytosolic enzyme glycerol-3-phosphate dehydrogenase [NAD(+)] to synthesize sn-glycerol 3-phosphate. Second, the mitochondrial outer membrane enzyme glycerol-3-phosphate acyltransferase esterifies an acyl-group to the sn-1 position of sn-glycerol 3-phosphate to form 1-acyl-sn-glycerol 3-phosphate (lysophosphatidic acid or LPA). Third, the enzyme 1-acyl-sn-glycerol-3-phosphate acyltransferase converts LPA into phosphatidic acid (PA or 1,2-diacyl-sn-glycerol 3-phosphate) by esterifying an acyl-group to the sn-2 position of the glycerol backbone. PA is then transferred to the inner mitochondrial membrane to continue cardiolipin synthesis. Fourth, magnesium-dependent phosphatidate cytidylyltransferase catalyzes the conversion of PA into CDP-diacylglycerol. Fifth, CDP-diacylglycerol--glycerol-3-phosphate 3-phosphatidyltransferase synthesizes phosphatidylglycerophosphate (PGP). Sixth, phosphatidylglycerophosphatase and protein-tyrosine phosphatase dephosphorylates PGP to form phosphatidylglycerol (PG). Last, cardiolipin synthase catalyzes the synthesis of cardiolipin by transferring a phosphatidyl group from a second CDP-diacylglycerol to PG. It requires a divalent metal cation cofactor.

## Reactions among these elements
1. Dihydroxyacetone phosphate + NADH => Glycerol 3-phosphate + NAD; catalyst: Glycerol-3-phosphate dehydrogenase [NAD(+)], cytoplasmic (GPD1)
2. LysoPA(16:0/0:0) + Eicosadienoyl-CoA => Coenzyme A + PA(16:0/20:2(11Z,14Z)); catalyst: 1-Acyl-sn-glycerol-3-phosphate acyltransferase epsilon

## Proteins
Glycerol-3-phosphate dehydrogenase [NAD(+)], cytoplasmic (GPD1, P21695); 1-Acyl-sn-glycerol-3-phosphate acyltransferase epsilon (AGPAT5, Q9NUQ2); Phosphatidate cytidylyltransferase 2 (CDS2, O95674); CDP-diacylglycerol--glycerol-3-phosphate 3-phosphatidyltransferase, mitochondrial (PGS1, Q32NB8); Phosphatidylglycerophosphatase and protein-tyrosine phosphatase 1 (PTPMT1, Q8WUK0); Cardiolipin synthase (CRLS1, Q9UJA2)

## Metabolites
CDP-DG(18:1(9Z)/16:1(9Z)); Cytidine monophosphate; Cytidine triphosphate; Dihydroxyacetone phosphate; Eicosadienoyl-CoA; Glycerol 3-phosphate; LysoPA(16:0/0:0); NAD; NADH; PA(16:0/20:2(11Z,14Z)); PG(16:0/16:0)

## References
PMID 16678169, PMID 21173190, PMID 22409430, PMID 18238778, PMID 16460752, PMID 24549054, PMID 7772607, PMID 14702039, PMID 17974005